Lipoic acid metabolism in an organism or community that the file does not name
Subsystem of BOFsensitivity_Yl (jdtibochab/sensitivityAnalysis), a genome-scale metabolic model of an organism or community that the file does not name. It holds 4 reactions and 2 genes.

1. lipoic acid synthetase (octanoyl-ACP)
   2 S-Adenosyl-L-methionine + 2 Reduced ferredoxin + Octanoyl-ACP (n-C8:0ACP) + 2 Sulfur => 2 Oxidized ferredoxin + 2 L-Methionine + 2 5-Deoxyadenosine + Lipoyl-[acyl carrier protein]  (chloroplast)
   Genes: maker_Scaffold_526-snap-gene-0.53

2. lipoyl(octanoyl) transferase (protein N6-octanoyltransferase)
   Lipoyl-[acyl carrier protein] + Apoprotein => acyl carrier protein + Protein N6-(lipoyl)lysine  (chloroplast)
   Genes: genemark_Scaffold_1280-abinit-gene-0.38

3. lipoyl(octanoyl) transferase (protein N6-lipoyltransferase)
   Octanoyl-ACP (n-C8:0ACP) + Apoprotein => acyl carrier protein + Protein N6-(octanoyl)lysine  (chloroplast)
   Genes: genemark_Scaffold_1280-abinit-gene-0.38

4. lipoic acid synthetase (protein N6-(octanoyl)lysine)
   2 S-Adenosyl-L-methionine + 2 Reduced ferredoxin + 2 Sulfur + Protein N6-(octanoyl)lysine => 2 Oxidized ferredoxin + 2 L-Methionine + 2 5-Deoxyadenosine + Protein N6-(lipoyl)lysine  (chloroplast)
   Genes: maker_Scaffold_526-snap-gene-0.53

Genes: maker_Scaffold_526-snap-gene-0.53, genemark_Scaffold_1280-abinit-gene-0.38